Cysteine and methionine metabolism in an organism or community that the file does not name
Subsystem of iCTH669 (jonathanrsr/ChE-411-Project), a genome-scale metabolic model of an organism or community that the file does not name. It holds 3 reactions and 3 genes.
The model file names no subsystems; reactions are grouped by the subsystem or pathway that their identifiers have in BiGG, VMH, KEGG or MetaCyc, so a group may be only a fragment of its pathway.

1. 3-sulfino-alanine transaminase, EC 2.6.1.1
   3 Sulfinoalanine c + 2 Oxoglutarate c <-> 3 Sulfinopyruvate c + L Glutamate c  (cytosol)
   Genes: GenBank_aminotransferase_class_I_and_II_Clo1313_1467 or GenBank_aminotransferase_class_I_and_II_Clo1313_1657
   KEGG R02619; MetaNetX MNXR54915

2. CYSOR, EC 1.8.1.6
   2 L Cysteine c + NAD_c <-> L Cystine c + H plus c + NADH_c  (cytosol)
   KEGG R00892

3. 3-mercaptopyruvate sulfurtransferase, EC 2.8.1.2
   H2S_c + Pyruvate_c + Oxidized thioredoxin + H plus c -> Mercaptopyruvate_c + Reduced thioredoxin  (cytosol)
   Genes: GenBank_O__acetylhomoserine/O__acetylserine_sulfhydrylase_Clo1313_2534
   KEGG R03105